Glycerophospholipid Metabolism in an organism or community that the file does not name
Subsystem of iDT1294 (zoey-rw/soil_microbe_GEMs), a genome-scale metabolic model of an organism or community that the file does not name. It holds 152 reactions and 27 genes.

reaction | equation | compartment | EC | gene rule | PMID
D-Glyceraldehyde dehydrogenase | D-Glyceraldehyde + H2O + NAD+ ⇌ NADH + 2 H+ + (R)-Glycerate | unknown | 1.2.1.3 | RPE_RS11340 | -
Acyl-(acyl carrier protein):phosphate acyltransferase (C12:0) | Dodecanoyl-ACP (n-C12:0ACP) + Phosphate + H+ → Acyl carrier protein + Dodecanoly-phosphate (n-C12:0) | unknown | - | RPE_RS10145 and RPE_RS14190 | -
Acyl-phosphate:glycerol-3-phosphate acyltransferase (C12:0) | Glycerol 3-phosphate + Dodecanoly-phosphate (n-C12:0) → Phosphate + H+ + 1-dodecanoyl-sn-glycerol 3-phosphate | unknown | - | RPE_RS16910 | -
1-tetradecanoyl-sn-glycerol 3-phosphate O-acyltransferase (n-C12:0) | Dodecanoyl-ACP (n-C12:0ACP) + 1-dodecanoyl-sn-glycerol 3-phosphate → Acyl carrier protein + 1,2-didodecanoyl-sn-glycerol 3-phosphate | unknown | 2.3.1.51 | RPE_RS24125 | -
CDP-diacylglycerol synthetase (n-C12:0) | H+ + CTP + 1,2-didodecanoyl-sn-glycerol 3-phosphate → Diphosphate + CDP-1,2-didodecanoylglycerol | unknown | 2.7.7.41 | RPE_RS12830 | -
Phosphatidylglycerol synthase (n-C12:0) | Glycerol 3-phosphate + CDP-1,2-didodecanoylglycerol → CMP + H+ + Phosphatidylglycerophosphate (didodecanoyl, n-C12:0) | unknown | 2.7.8.5 | RPE_RS04660 | -
Acylphosphatase (C12:0) | H2O + Dodecanoly-phosphate (n-C12:0) → Phosphate + 2 H+ + Dodecanoate (n-C12:0) | unknown | - | RPE_RS17230 | -
2-acyl-glycerophospho-ethanolamine acyltransferase (n-C12:0) | ATP + Dodecanoate (n-C12:0) + 2-Acyl-sn-glycero-3-phosphoethanolamine (n-C12:0) → AMP + Diphosphate + Phosphatidylethanolamine (didodecanoyl, n-C12:0) | unknown | - | RPE_RS02370 or RPE_RS02895 or RPE_RS08965 or RPE_RS11915 or RPE_RS16125 or RPE_RS16170 | -
Acyl-(acyl carrier protein):phosphate acyltransferase (C14:0) | Phosphate + H+ + Myristoyl-ACP (n-C14:0ACP) → Acyl carrier protein + Tetradecanoyl-phosphate (n-C14:0) | unknown | - | RPE_RS10145 and RPE_RS14190 | -
Acyl-phosphate:glycerol-3-phosphate acyltransferase (C14:0) | Glycerol 3-phosphate + Tetradecanoyl-phosphate (n-C14:0) → Phosphate + H+ + 1-tetradecanoyl-sn-glycerol 3-phosphate | unknown | - | RPE_RS16910 | -
1-tetradecanoyl-sn-glycerol 3-phosphate O-acyltransferase (n-C14:0) | Myristoyl-ACP (n-C14:0ACP) + 1-tetradecanoyl-sn-glycerol 3-phosphate → Acyl carrier protein + 1,2-ditetradecanoyl-sn-glycerol 3-phosphate | unknown | 2.3.1.51 | RPE_RS24125 | -
CDP-diacylglycerol synthetase (n-C14:0) | H+ + CTP + 1,2-ditetradecanoyl-sn-glycerol 3-phosphate → Diphosphate + CDP-1,2-ditetradecanoylglycerol | unknown | 2.7.7.41 | RPE_RS12830 | -
Phosphatidylglycerol synthase (n-C14:0) | Glycerol 3-phosphate + CDP-1,2-ditetradecanoylglycerol → CMP + H+ + Phosphatidylglycerophosphate (ditetradecanoyl, n-C14:0) | unknown | - | RPE_RS04660 | -
Acylphosphatase (C14:0) | H2O + Tetradecanoyl-phosphate (n-C14:0) → Phosphate + 2 H+ + Tetradecanoate (n-C14:0) | unknown | - | RPE_RS17230 | -
Acyl-(acyl carrier protein):phosphate acyltransferase (C14:1) | Phosphate + H+ + Cis-tetradec-7-enoyl-[acyl-carrier protein] (n-C14:1) → Acyl carrier protein + Tetradecanoyl-phosphate (n-C14:1) | unknown | - | RPE_RS10145 and RPE_RS14190 | -
Acyl-phosphate:glycerol-3-phosphate acyltransferase (C14:1) | Glycerol 3-phosphate + Tetradecanoyl-phosphate (n-C14:1) → Phosphate + H+ + 1-tetradec-7-enoyl-sn-glycerol 3-phosphate | unknown | - | RPE_RS16910 | -
1-tetradec-7-enoyl-sn-glycerol 3-phosphate O-acyltransferase (n-C14:1) | Cis-tetradec-7-enoyl-[acyl-carrier protein] (n-C14:1) + 1-tetradec-7-enoyl-sn-glycerol 3-phosphate → Acyl carrier protein + 1,2-ditetradec-7-enoyl-sn-glycerol 3-phosphate | unknown | 2.3.1.51 | RPE_RS24125 | -
CDP-diacylglycerol synthetase (n-C14:1) | H+ + CTP + 1,2-ditetradec-7-enoyl-sn-glycerol 3-phosphate → Diphosphate + CDP-1,2-ditetradec-7-enoylglycerol | unknown | 2.7.7.41 | RPE_RS12830 | -
Phosphatidylglycerol synthase (n-C14:1) | Glycerol 3-phosphate + CDP-1,2-ditetradec-7-enoylglycerol → CMP + H+ + Phosphatidylglycerophosphate (ditetradec-7-enoyl, n-C14:1) | unknown | - | RPE_RS04660 | -
Acylphosphatase (C14:1) | H2O + Tetradecanoyl-phosphate (n-C14:1) → Phosphate + 2 H+ + Tetradecenoate (n-C14:1) | unknown | - | RPE_RS17230 | -
2-acyl-glycerophospho-ethanolamine acyltransferase (n-C14:1) | ATP + Tetradecenoate (n-C14:1) + 2-Acyl-sn-glycero-3-phosphoethanolamine (n-C14:1) → AMP + Diphosphate + Phosphatidylethanolamine (ditetradec-7-enoyl, n-C14:1) | unknown | - | RPE_RS02370 or RPE_RS02895 or RPE_RS08965 or RPE_RS11915 or RPE_RS16125 or RPE_RS16170 | -
Acyl-(acyl carrier protein):phosphate acyltransferase (C16:0) | Palmitoyl-ACP (n-C16:0ACP) + Phosphate + H+ → Acyl carrier protein + Hexadecanoyl-phosphate (n-C16:0) | unknown | - | RPE_RS10145 and RPE_RS14190 | -
Acyl-phosphate:glycerol-3-phosphate acyltransferase (C16:0) | Glycerol 3-phosphate + Hexadecanoyl-phosphate (n-C16:0) → Phosphate + H+ + 1-hexadecanoyl-sn-glycerol 3-phosphate | unknown | - | RPE_RS16910 | -
1-hexadecanoyl-sn-glycerol 3-phosphate O-acyltransferase (n-C16:0) | Palmitoyl-ACP (n-C16:0ACP) + 1-hexadecanoyl-sn-glycerol 3-phosphate → Acyl carrier protein + 1,2-dihexadecanoyl-sn-glycerol 3-phosphate | unknown | 2.3.1.51 | RPE_RS24125 | -
Phosphatidate phosphatase (n-C16:0) | H2O + 1,2-dihexadecanoyl-sn-glycerol 3-phosphate → Phosphate + 1,2-Diacyl-sn-glycerol (dihexadecanoyl, n-C16:0) | unknown | 3.1.3.4 | RPE_RS24125 | -
Diacylglycerol kinase (n-C16:0) | ATP + 1,2-Diacyl-sn-glycerol (dihexadecanoyl, n-C16:0) → ADP + H+ + 1,2-dihexadecanoyl-sn-glycerol 3-phosphate | unknown | 2.7.1.107 | RPE_RS10000 | -
CDP-diacylglycerol synthetase (n-C16:0) | H+ + CTP + 1,2-dihexadecanoyl-sn-glycerol 3-phosphate → Diphosphate + CDP-1,2-dihexadecanoylglycerol | unknown | 2.7.7.41 | RPE_RS12830 | -
Phosphatidylglycerol synthase (n-C16:0) | Glycerol 3-phosphate + CDP-1,2-dihexadecanoylglycerol → CMP + H+ + Phosphatidylglycerophosphate (dihexadecanoyl, n-C16:0) | unknown | 2.7.8.5 | RPE_RS04660 | -
Phosphatidylserine syntase (n-C16:0) | L-Serine + CDP-1,2-dihexadecanoylglycerol → CMP + H+ + Phosphatidylserine (dihexadecanoyl, n-C16:0) | unknown | 2.7.8.8 | RPE_RS10080 | -
Phosphatidylserine decarboxylase (n-C16:0) | H+ + Phosphatidylserine (dihexadecanoyl, n-C16:0) → CO2 + Phosphatidylethanolamine (dihexadecanoyl, n-C16:0) | unknown | 4.1.1.65 | RPE_RS10075 | -
Acylphosphatase (C16:0) | H2O + Hexadecanoyl-phosphate (n-C16:0) → Phosphate + 2 H+ + Hexadecanoate (n-C16:0) | unknown | - | RPE_RS17230 | -
Acyl-(acyl carrier protein):phosphate acyltransferase (C16:1) | Cis-hexadec-9-enoyl-[acyl-carrier protein] (n-C16:1) + Phosphate + H+ → Acyl carrier protein + Hexadecanoyl-phosphate (n-C16:1) | unknown | - | RPE_RS10145 and RPE_RS14190 | -
Acyl-phosphate:glycerol-3-phosphate acyltransferase (C16:1) | Glycerol 3-phosphate + Hexadecanoyl-phosphate (n-C16:1) → Phosphate + H+ + 1-hexadec-9-enoyl-sn-glycerol 3-phosphate | unknown | - | RPE_RS16910 | -
1-hexadec-7-enoyl-sn-glycerol 3-phosphate O-acyltransferase (n-C16:1) | Cis-hexadec-9-enoyl-[acyl-carrier protein] (n-C16:1) + 1-hexadec-9-enoyl-sn-glycerol 3-phosphate → Acyl carrier protein + 1,2-dihexadec-9-enoyl-sn-glycerol 3-phosphate | unknown | 2.3.1.51 | RPE_RS24125 | -
Phosphatidate phosphatase (n-C16:1) | H2O + 1,2-dihexadec-9-enoyl-sn-glycerol 3-phosphate → Phosphate + 1,2-Diacyl-sn-glycerol (dihexadec-9-enoyl, n-C16:1) | unknown | - | RPE_RS24125 | -
Diacylglycerol kinase (n-C16:1) | ATP + 1,2-Diacyl-sn-glycerol (dihexadec-9-enoyl, n-C16:1) → ADP + H+ + 1,2-dihexadec-9-enoyl-sn-glycerol 3-phosphate | unknown | - | RPE_RS10000 | -
CDP-diacylglycerol synthetase (n-C16:1) | H+ + CTP + 1,2-dihexadec-9-enoyl-sn-glycerol 3-phosphate → Diphosphate + CDP-1,2-dihexadec-9-enoylglycerol | unknown | 2.7.7.41 | RPE_RS12830 | -
Phosphatidylglycerol synthase (n-C16:1) | Glycerol 3-phosphate + CDP-1,2-dihexadec-9-enoylglycerol → CMP + H+ + Phosphatidylglycerophosphate (dihexadec-9-enoyl, n-C16:1) | unknown | 2.7.8.5 | RPE_RS04660 | -
Acylphosphatase (C16:1) | H2O + Hexadecanoyl-phosphate (n-C16:1) → Phosphate + 2 H+ + Hexadecenoate (n-C16:1) | unknown | - | RPE_RS17230 | -
2-acyl-glycerophospho-ethanolamine acyltransferase (n-C16:1) | ATP + Hexadecenoate (n-C16:1) + 2-Acyl-sn-glycero-3-phosphoethanolamine (n-C16:1) → AMP + Diphosphate + Phosphatidylethanolamine (dihexadec-9enoyl, n-C16:1) | unknown | - | RPE_RS02370 or RPE_RS02895 or RPE_RS08965 or RPE_RS11915 or RPE_RS16125 or RPE_RS16170 | -
Cyclopropane fatty acid synthase (Phosphatidylethanolamine, n-C16:0) | 2 S-Adenosyl-L-methionine + Phosphatidylethanolamine (dihexadec-9enoyl, n-C16:1) → 2 S-Adenosyl-L-homocysteine + 2 H+ + Cyclopropane phosphatidylethanolamine (dihexadec-9,10-cyclo-anoyl, n-C16:0 cyclo) | unknown | 2.1.1.79 | RPE_RS13725 or RPE_RS03290 | -
Acyl-(acyl carrier protein):phosphate acyltransferase (C18:0) | Phosphate + H+ + Octadecanoyl-ACP (n-C18:0ACP) → Acyl carrier protein + Octadecanoyl-phosphate (n-C18:0) | unknown | - | RPE_RS10145 and RPE_RS14190 | -
Acyl-phosphate:glycerol-3-phosphate acyltransferase (C18:0) | Glycerol 3-phosphate + Octadecanoyl-phosphate (n-C18:0) → Phosphate + H+ + 1-octadecanoyl-sn-glycerol 3-phosphate | unknown | - | RPE_RS16910 | -
1-octadecanoyl-sn-glycerol 3-phosphate O-acyltransferase (n-C18:0) | Octadecanoyl-ACP (n-C18:0ACP) + 1-octadecanoyl-sn-glycerol 3-phosphate → Acyl carrier protein + 1,2-dioctadecanoyl-sn-glycerol 3-phosphate | unknown | 2.3.1.51 | RPE_RS24125 | -
CDP-diacylglycerol synthetase (n-C18:0) | H+ + CTP + 1,2-dioctadecanoyl-sn-glycerol 3-phosphate → Diphosphate + CDP-1,2-dioctadecanoylglycerol | unknown | 2.7.7.41 | RPE_RS12830 | -
Phosphatidylglycerol synthase (n-C18:0) | Glycerol 3-phosphate + CDP-1,2-dioctadecanoylglycerol → CMP + H+ + Phosphatidylglycerophosphate (dioctadecanoyl, n-C18:0) | unknown | 2.7.8.5 | RPE_RS04660 | -
Phosphatidylserine syntase (n-C18:0) | L-Serine + CDP-1,2-dioctadecanoylglycerol → CMP + H+ + Phosphatidylserine (dioctadecanoyl, n-C18:0) | unknown | 2.7.8.8 | RPE_RS10080 | -
Phosphatidylserine decarboxylase (n-C18:0) | H+ + Phosphatidylserine (dioctadecanoyl, n-C18:0) → CO2 + Phosphatidylethanolamine (dioctadecanoyl, n-C18:0) | unknown | 4.1.1.65 | RPE_RS10075 | -
Acylphosphatase (C18:0) | H2O + Octadecanoyl-phosphate (n-C18:0) → Phosphate + 2 H+ + Octadecanoate (n-C18:0) | unknown | - | RPE_RS17230 | -
Acyl-(acyl carrier protein):phosphate acyltransferase (C18:1) | Phosphate + H+ + Cis-octadec-11-enoyl-[acyl-carrier protein] (n-C18:1) → Acyl carrier protein + Octadecanoyl-phosphate (n-C18:1) | unknown | - | RPE_RS10145 and RPE_RS14190 | -
Acyl-phosphate:glycerol-3-phosphate acyltransferase (C18:1) | Glycerol 3-phosphate + Octadecanoyl-phosphate (n-C18:1) → Phosphate + H+ + 1-octadec-11-enoyl-sn-glycerol 3-phosphate | unknown | - | RPE_RS16910 | -
1-octadec-7-enoyl-sn-glycerol 3-phosphate O-acyltransferase (n-C18:1) | Cis-octadec-11-enoyl-[acyl-carrier protein] (n-C18:1) + 1-octadec-11-enoyl-sn-glycerol 3-phosphate → Acyl carrier protein + 1,2-dioctadec-11-enoyl-sn-glycerol 3-phosphate | unknown | 2.3.1.51 | RPE_RS24125 | -
CDP-diacylglycerol synthetase (n-C18:1) | H+ + CTP + 1,2-dioctadec-11-enoyl-sn-glycerol 3-phosphate → Diphosphate + CDP-1,2-dioctadec-11-enoylglycerol | unknown | 2.7.7.41 | RPE_RS12830 | -
Phosphatidylglycerol synthase (n-C18:1) | Glycerol 3-phosphate + CDP-1,2-dioctadec-11-enoylglycerol → CMP + H+ + Phosphatidylglycerophosphate (dioctadec-11-enoyl, n-C18:1) | unknown | 2.7.8.5 | RPE_RS04660 | -
Acylphosphatase (C18:1) | H2O + Octadecanoyl-phosphate (n-C18:1) → Phosphate + 2 H+ + Octadecenoate (n-C18:1) | unknown | - | RPE_RS17230 | -
Cyclopropane fatty acid synthase (Phosphatidylglycerol, n-C16:0) | 2 S-Adenosyl-L-methionine + Phosphatidylglycerol (dihexadec-9-enoyl, n-C16:1) → 2 S-Adenosyl-L-homocysteine + 2 H+ + Cyclopropane phosphatidylglycerol (dihexadec-9,10-cyclo-anoyl, n-C16:0 cyclo) | unknown | 2.1.1.79 | RPE_RS13725 or RPE_RS03290 | -
Cyclopropane fatty acid synthase (Phosphatidylglycerol, n-C18:0) | 2 S-Adenosyl-L-methionine + Phosphatidylglycerol (dioctadec-11-enoyl, n-C18:1) → 2 S-Adenosyl-L-homocysteine + 2 H+ + Cyclopropane phosphatidylglycerol (dioctadec-11,12-cyclo-anoyl, n-C18:0 cyclo) | unknown | 2.1.1.79 | RPE_RS13725 or RPE_RS03290 | -
Diacylglycerol kinase (n-C12:0) | ATP + 1,2-Diacyl-sn-glycerol (didodecanoyl, n-C12:0) → ADP + H+ + 1,2-didodecanoyl-sn-glycerol 3-phosphate | unknown | - | RPE_RS10000 | -
Diacylglycerol kinase (n-C14:0) | ATP + 1,2-Diacyl-sn-glycerol (ditetradecanoyl, n-C14:0) → ADP + H+ + 1,2-ditetradecanoyl-sn-glycerol 3-phosphate | unknown | - | RPE_RS10000 | -
Diacylglycerol kinase (n-C14:1) | ATP + 1,2-Diacyl-sn-glycerol (ditetradec-7-enoyl, n-C14:1) → ADP + H+ + 1,2-ditetradec-7-enoyl-sn-glycerol 3-phosphate | unknown | - | RPE_RS10000 | -
Diacylglycerol kinase (n-C18:0) | ATP + 1,2-Diacyl-sn-glycerol (dioctadecanoyl, n-C18:0) → ADP + H+ + 1,2-dioctadecanoyl-sn-glycerol 3-phosphate | unknown | - | RPE_RS10000 | -
Diacylglycerol kinase (n-C18:1) | ATP + 1,2-Diacyl-sn-glycerol (dioctadec-11-enoyl, n-C18:1) → ADP + H+ + 1,2-dioctadec-11-enoyl-sn-glycerol 3-phosphate | unknown | - | RPE_RS10000 | -
Lysophospholipase L1 (2-acylglycerophosphoethanolamine, n-C12:0) (periplasm) | H2O + 1-Acyl-sn-glycero-3-phosphoethanolamine (n-C12:0) → H+ + Dodecanoate (n-C12:0) + Sn-Glycero-3-phosphoethanolamine | unknown | - | RPE_RS06575 or RPE_RS03430 | -
Lysophospholipase L1 (2-acylglycerophosphoethanolamine, n-C14:1) (periplasm) | H2O + 1-Acyl-sn-glycero-3-phosphoethanolamine (n-C14:1) → H+ + Tetradecenoate (n-C14:1) + Sn-Glycero-3-phosphoethanolamine | unknown | - | RPE_RS06575 or RPE_RS03430 | -
Lysophospholipase L1 (2-acylglycerophosphoethanolamine, n-C16:1) (periplasm) | H2O + 1-Acyl-sn-glycero-3-phosphoethanolamine (n-C16:1) → H+ + Hexadecenoate (n-C16:1) + Sn-Glycero-3-phosphoethanolamine | unknown | - | RPE_RS06575 or RPE_RS03430 | -
Lysophospholipase L2 (2-acylglycerophosphotidate, n-C12:0) | H2O + 2-dodecanoyl-sn-glycerol 3-phosphate → Glycerol 3-phosphate + 2 H+ + Dodecanoate (n-C12:0) | unknown | 3.1.1.5 | RPE_RS06575 or RPE_RS03430 | -
Glycerol-3-phosphate acyltransferase (C16:0) | Glycerol 3-phosphate + Palmitoyl-ACP (n-C16:0ACP) → Acyl carrier protein + 1-hexadecanoyl-sn-glycerol 3-phosphate | unknown | 2.3.1.15 | RPE_RS16905 and RPE_RS14140 | -
Glycerol-3-phosphate acyltransferase (C16:1) | Glycerol 3-phosphate + Cis-hexadec-9-enoyl-[acyl-carrier protein] (n-C16:1) → Acyl carrier protein + 1-hexadec-9-enoyl-sn-glycerol 3-phosphate | unknown | 2.3.1.15 | RPE_RS16905 and RPE_RS14140 | -
Glycerol-3-phosphate acyltransferase (C18:0) | Glycerol 3-phosphate + Octadecanoyl-ACP (n-C18:0ACP) → Acyl carrier protein + 1-octadecanoyl-sn-glycerol 3-phosphate | unknown | 2.3.1.15 | RPE_RS16905 | -
Glycerol-3-phosphate acyltransferase (C18:1) | Glycerol 3-phosphate + Cis-octadec-11-enoyl-[acyl-carrier protein] (n-C18:1) → Acyl carrier protein + 1-octadec-11-enoyl-sn-glycerol 3-phosphate | unknown | 2.3.1.15 | RPE_RS16905 | -
Lysophospholipase L2 (2-acylglycerophosphotidate, n-C14:0) | H2O + 2-tetradecanoyl-sn-glycerol 3-phosphate → Glycerol 3-phosphate + 2 H+ + Tetradecanoate (n-C14:0) | unknown | 3.1.1.5 | RPE_RS06575 or RPE_RS03430 | -
Lysophospholipase L2 (2-acylglycerophosphotidate, n-C14:1) | H2O + 2-tetradec-7-enoyl-sn-glycerol 3-phosphate → Glycerol 3-phosphate + 2 H+ + Tetradecenoate (n-C14:1) | unknown | 3.1.1.5 | RPE_RS06575 or RPE_RS03430 | -
Lysophospholipase L2 (2-acylglycerophosphotidate, n-C16:0) | H2O + 2-hexadecanoyl-sn-glycerol 3-phosphate → Glycerol 3-phosphate + 2 H+ + Hexadecanoate (n-C16:0) | unknown | 3.1.1.5 | RPE_RS06575 or RPE_RS03430 | -
Lysophospholipase L2 (2-acylglycerophosphotidate, n-C16:1) | H2O + 2-hexadec-9-enoyl-sn-glycerol 3-phosphate → Glycerol 3-phosphate + 2 H+ + Hexadecenoate (n-C16:1) | unknown | - | RPE_RS06575 or RPE_RS03430 | -
Lysophospholipase L2 (2-acylglycerophosphotidate, n-C18:0) | H2O + 2-octadecanoyl-sn-glycerol 3-phosphate → Glycerol 3-phosphate + 2 H+ + Octadecanoate (n-C18:0) | unknown | 3.1.1.5 | RPE_RS06575 or RPE_RS03430 | -
Lysophospholipase L2 (2-acylglycerophosphotidate, n-C18:1) | H2O + 2-octadec-11-enoyl-sn-glycerol 3-phosphate → Glycerol 3-phosphate + 2 H+ + Octadecenoate (n-C18:1) | unknown | - | RPE_RS06575 or RPE_RS03430 | -
Lysophospholipase L2 (acyltransferase, 2-acyl-glycerophosphoethanolamine, n-C12:0) | 2-Acyl-sn-glycero-3-phosphoethanolamine (n-C12:0) + Phosphatidylglycerol (didodecanoyl, n-C12:0) → Sn-Glycero-3-phosphoethanolamine + Acyl phosphatidylglycerol (n-C12:0) | unknown | - | RPE_RS06575 or RPE_RS03430 | -
Glycerophosphodiester phosphodiesterase (Glycerophosphoethanolamine) | H2O + Sn-Glycero-3-phosphoethanolamine → Glycerol 3-phosphate + H+ + Ethanolamine | unknown | 3.1.4.2, 3.1.4.46 | RPE_RS17000 or RPE_RS17715 | -
Lysophospholipase L2 (acyltransferase, 2-acyl-glycerophosphoethanolamine, n-C14:0) | 2-Acyl-sn-glycero-3-phosphoethanolamine (n-C14:0) + Phosphatidylglycerol (ditetradecanoyl, n-C14:0) → Sn-Glycero-3-phosphoethanolamine + Acyl phosphatidylglycerol (n-C14:0) | unknown | - | RPE_RS06575 or RPE_RS03430 | -
Lysophospholipase L2 (acyltransferase, 2-acyl-glycerophosphoethanolamine, n-C14:1) | Phosphatidylglycerol (ditetradec-7-enoyl, n-C14:1) + 2-Acyl-sn-glycero-3-phosphoethanolamine (n-C14:1) → Sn-Glycero-3-phosphoethanolamine + Acyl phosphatidylglycerol (n-C14:1) | unknown | - | RPE_RS06575 or RPE_RS03430 | -
Lysophospholipase L2 (acyltransferase, 2-acyl-glycerophosphoethanolamine, n-C16:0) | 2-Acyl-sn-glycero-3-phosphoethanolamine (n-C16:0) + Phosphatidylglycerol (dihexadecanoyl, n-C16:0) → Sn-Glycero-3-phosphoethanolamine + Acyl phosphatidylglycerol (n-C16:0) | unknown | - | RPE_RS06575 or RPE_RS03430 | -
Lysophospholipase L2 (acyltransferase, 2-acyl-glycerophosphoethanolamine, n-C16:1) | Phosphatidylglycerol (dihexadec-9-enoyl, n-C16:1) + 2-Acyl-sn-glycero-3-phosphoethanolamine (n-C16:1) → Sn-Glycero-3-phosphoethanolamine + Acyl phosphatidylglycerol (n-C16:1) | unknown | - | RPE_RS06575 or RPE_RS03430 | -
Lysophospholipase L2 (acyltransferase, 2-acyl-glycerophosphoethanolamine, n-C18:0) | Phosphatidylglycerol (dioctadecanoyl, n-C18:0) + 2-Acyl-sn-glycero-3-phosphoethanolamine (n-C18:0) → Sn-Glycero-3-phosphoethanolamine + Acyl phosphatidylglycerol (n-C18:0) | unknown | - | RPE_RS06575 or RPE_RS03430 | -
Lysophospholipase L2 (acyltransferase, 2-acyl-glycerophosphoethanolamine, n-C18:1) | Phosphatidylglycerol (dioctadec-11-enoyl, n-C18:1) + 2-Acyl-sn-glycero-3-phosphoethanolamine (n-C18:1) → Sn-Glycero-3-phosphoethanolamine + Acyl phosphatidylglycerol (n-C18:1) | unknown | - | RPE_RS06575 or RPE_RS03430 | -
Lysophospholipase L2 (acyltransferase, 2-acyl-glycerophosphoglycerol, n-C12:0) | Phosphatidylglycerol (didodecanoyl, n-C12:0) + 2-Acyl-sn-glycero-3-phosphoglycerol (n-C12:0) → Glycerophosphoglycerol + Acyl phosphatidylglycerol (n-C12:0) | unknown | - | RPE_RS06575 or RPE_RS03430 | -
Glycerophosphodiester phosphodiesterase (Glycerophosphoglycerol) | H2O + Glycerophosphoglycerol → Glycerol 3-phosphate + H+ + Glycerol | unknown | 3.1.4.46 | RPE_RS17000 or RPE_RS17715 | -
Lysophospholipase L2 (acyltransferase, 2-acyl-glycerophosphoglycerol, n-C14:0) | Phosphatidylglycerol (ditetradecanoyl, n-C14:0) + 2-Acyl-sn-glycero-3-phosphoglycerol (n-C14:0) → Glycerophosphoglycerol + Acyl phosphatidylglycerol (n-C14:0) | unknown | - | RPE_RS06575 or RPE_RS03430 | -
Lysophospholipase L2 (acyltransferase, 2-acyl-glycerophosphoglycerol, n-C14:1) | Phosphatidylglycerol (ditetradec-7-enoyl, n-C14:1) + 2-Acyl-sn-glycero-3-phosphoglycerol (n-C14:1) → Glycerophosphoglycerol + Acyl phosphatidylglycerol (n-C14:1) | unknown | - | RPE_RS06575 or RPE_RS03430 | -
Lysophospholipase L2 (acyltransferase, 2-acyl-glycerophosphoglycerol, n-C16:0) | Phosphatidylglycerol (dihexadecanoyl, n-C16:0) + 2-Acyl-sn-glycero-3-phosphoglycerol (n-C16:0) → Glycerophosphoglycerol + Acyl phosphatidylglycerol (n-C16:0) | unknown | - | RPE_RS06575 or RPE_RS03430 | -
Lysophospholipase L2 (acyltransferase, 2-acyl-glycerophosphoglycerol, n-C16:1) | Phosphatidylglycerol (dihexadec-9-enoyl, n-C16:1) + 2-Acyl-sn-glycero-3-phosphoglycerol (n-C16:1) → Glycerophosphoglycerol + Acyl phosphatidylglycerol (n-C16:1) | unknown | - | RPE_RS06575 or RPE_RS03430 | -
Lysophospholipase L2 (acyltransferase, 2-acyl-glycerophosphoglycerol, n-C18:0) | Phosphatidylglycerol (dioctadecanoyl, n-C18:0) + 2-Acyl-sn-glycero-3-phosphoglycerol (n-C18:0) → Glycerophosphoglycerol + Acyl phosphatidylglycerol (n-C18:0) | unknown | - | RPE_RS06575 or RPE_RS03430 | -
Lysophospholipase L2 (acyltransferase, 2-acyl-glycerophosphoglycerol, n-C18:1) | Phosphatidylglycerol (dioctadec-11-enoyl, n-C18:1) + 2-Acyl-sn-glycero-3-phosphoglycerol (n-C18:1) → Glycerophosphoglycerol + Acyl phosphatidylglycerol (n-C18:1) | unknown | - | RPE_RS06575 or RPE_RS03430 | -
Lysophospholipase L2 (2-acylglycerophosphoethanolamine, n-C12:0) | H2O + 2-Acyl-sn-glycero-3-phosphoethanolamine (n-C12:0) → H+ + Dodecanoate (n-C12:0) + Sn-Glycero-3-phosphoethanolamine | unknown | - | RPE_RS06575 or RPE_RS03430 | -
Lysophospholipase L2 (2-acylglycerophosphoethanolamine, n-C14:0) | H2O + 2-Acyl-sn-glycero-3-phosphoethanolamine (n-C14:0) → H+ + Tetradecanoate (n-C14:0) + Sn-Glycero-3-phosphoethanolamine | unknown | - | RPE_RS06575 or RPE_RS03430 | -
Lysophospholipase L2 (2-acylglycerophosphoethanolamine, n-C14:1) | H2O + 2-Acyl-sn-glycero-3-phosphoethanolamine (n-C14:1) → H+ + Tetradecenoate (n-C14:1) + Sn-Glycero-3-phosphoethanolamine | unknown | - | RPE_RS06575 or RPE_RS03430 | -
Lysophospholipase L2 (2-acylglycerophosphoethanolamine, n-C16:0) | H2O + 2-Acyl-sn-glycero-3-phosphoethanolamine (n-C16:0) → H+ + Hexadecanoate (n-C16:0) + Sn-Glycero-3-phosphoethanolamine | unknown | 3.1.1.5 | RPE_RS06575 or RPE_RS03430 | -
Lysophospholipase L2 (2-acylglycerophosphoethanolamine, n-C16:1) | H2O + 2-Acyl-sn-glycero-3-phosphoethanolamine (n-C16:1) → H+ + Hexadecenoate (n-C16:1) + Sn-Glycero-3-phosphoethanolamine | unknown | - | RPE_RS06575 or RPE_RS03430 | -
Lysophospholipase L2 (2-acylglycerophosphoethanolamine, n-C18:0) | H2O + 2-Acyl-sn-glycero-3-phosphoethanolamine (n-C18:0) → H+ + Octadecanoate (n-C18:0) + Sn-Glycero-3-phosphoethanolamine | unknown | 3.1.1.5 | RPE_RS06575 or RPE_RS03430 | -
Lysophospholipase L2 (2-acylglycerophosphoethanolamine, n-C18:1) | H2O + 2-Acyl-sn-glycero-3-phosphoethanolamine (n-C18:1) → H+ + Octadecenoate (n-C18:1) + Sn-Glycero-3-phosphoethanolamine | unknown | - | RPE_RS06575 or RPE_RS03430 | -
Lysophospholipase L2 (2-acylglycerophosphoglycerol, n-C12:0) | H2O + 2-Acyl-sn-glycero-3-phosphoglycerol (n-C12:0) → H+ + Dodecanoate (n-C12:0) + Glycerophosphoglycerol | unknown | - | RPE_RS06575 or RPE_RS03430 | -
Lysophospholipase L2 (2-acylglycerophosphoglycerol, n-C14:0) | H2O + 2-Acyl-sn-glycero-3-phosphoglycerol (n-C14:0) → H+ + Tetradecanoate (n-C14:0) + Glycerophosphoglycerol | unknown | - | RPE_RS06575 or RPE_RS03430 | -
Lysophospholipase L2 (2-acylglycerophosphoglycerol, n-C14:1) | H2O + 2-Acyl-sn-glycero-3-phosphoglycerol (n-C14:1) → H+ + Tetradecenoate (n-C14:1) + Glycerophosphoglycerol | unknown | - | RPE_RS06575 or RPE_RS03430 | -
Lysophospholipase L2 (2-acylglycerophosphoglycerol, n-C16:0) | H2O + 2-Acyl-sn-glycero-3-phosphoglycerol (n-C16:0) → H+ + Hexadecanoate (n-C16:0) + Glycerophosphoglycerol | unknown | - | RPE_RS06575 or RPE_RS03430 | -
Lysophospholipase L2 (2-acylglycerophosphoglycerol, n-C16:1) | H2O + 2-Acyl-sn-glycero-3-phosphoglycerol (n-C16:1) → H+ + Hexadecenoate (n-C16:1) + Glycerophosphoglycerol | unknown | - | RPE_RS06575 or RPE_RS03430 | -
Lysophospholipase L2 (2-acylglycerophosphoglycerol, n-C18:0) | H2O + 2-Acyl-sn-glycero-3-phosphoglycerol (n-C18:0) → H+ + Octadecanoate (n-C18:0) + Glycerophosphoglycerol | unknown | - | RPE_RS06575 or RPE_RS03430 | -
Lysophospholipase L2 (2-acylglycerophosphoglycerol, n-C18:1) | H2O + 2-Acyl-sn-glycero-3-phosphoglycerol (n-C18:1) → H+ + Octadecenoate (n-C18:1) + Glycerophosphoglycerol | unknown | - | RPE_RS06575 or RPE_RS03430 | -
Glycerol-3-phosphate dehydrogenase (NADP) | H+ + Dihydroxyacetone phosphate + NADPH → Glycerol 3-phosphate + NADP+ | unknown | 1.1.1.94 | RPE_RS00330 | -
Glycerophosphodiester phosphodiesterase (Glycerophosphoinositol) | H2O + Sn-Glycero-3-phospho-1-inositol → Glycerol 3-phosphate + H+ + Myo-Inositol | unknown | 3.1.4.44 | RPE_RS17000 | -
Glycerophosphodiester phosphodiesterase (Glycerophosphocholine) | H2O + Sn-Glycero-3-phosphocholine → Glycerol 3-phosphate + H+ + Choline | unknown | 3.1.4.2, 3.1.4.46 | RPE_RS17000 or RPE_RS17715 | -
Glycerophosphodiester phosphodiesterase (Glycerophosphoserine) | H2O + Glycerophosphoserine → Glycerol 3-phosphate + H+ + L-Serine | unknown | 3.1.4.46 | RPE_RS17000 or RPE_RS17715 | -
Phospholipase A1 (phosphatidylethanolamine, n-C12:0) (periplasm) | H2O + Phosphatidylethanolamine (didodecanoyl, n-C12:0) → H+ + Dodecanoate (n-C12:0) + 2-Acyl-sn-glycero-3-phosphoethanolamine (n-C12:0) | unknown | - | RPE_RS04825 | -
Phospholipase A1 (phosphatidylethanolamine, n-C14:1) (periplasm) | H2O + Phosphatidylethanolamine (ditetradec-7-enoyl, n-C14:1) → H+ + Tetradecenoate (n-C14:1) + 2-Acyl-sn-glycero-3-phosphoethanolamine (n-C14:1) | unknown | - | RPE_RS04825 | -
Phospholipase A1 (phosphatidylethanolamine, n-C16:1) (periplasm) | H2O + Phosphatidylethanolamine (dihexadec-9enoyl, n-C16:1) → H+ + Hexadecenoate (n-C16:1) + 2-Acyl-sn-glycero-3-phosphoethanolamine (n-C16:1) | unknown | - | RPE_RS04825 | -
Phospholipase A2 (phosphatidate, n-C12:0) (periplasm) | H2O + 1,2-didodecanoyl-sn-glycerol 3-phosphate → H+ + Dodecanoate (n-C12:0) + 1-dodecanoyl-sn-glycerol 3-phosphate | unknown | 3.1.1.4 | RPE_RS04825 | -
Lysophospholipase L1 (2-acylglycerophosphotidate, n-C12:0) (periplasm) | H2O + 1-dodecanoyl-sn-glycerol 3-phosphate → H+ + Dodecanoate (n-C12:0) + Glycerol 3-phosphate | unknown | 3.1.1.5 | RPE_RS06575 or RPE_RS03430 | -
Phospholipase A2 (phosphatidate, n-C14:0) (periplasm) | H2O + 1,2-ditetradecanoyl-sn-glycerol 3-phosphate → H+ + Tetradecanoate (n-C14:0) + 1-tetradecanoyl-sn-glycerol 3-phosphate | unknown | 3.1.1.4 | RPE_RS04825 | -
Lysophospholipase L1 (2-acylglycerophosphotidate, n-C14:0) (periplasm) | H2O + 1-tetradecanoyl-sn-glycerol 3-phosphate → H+ + Tetradecanoate (n-C14:0) + Glycerol 3-phosphate | unknown | 3.1.1.5 | RPE_RS06575 or RPE_RS03430 | -
Phospholipase A2 (phosphatidate, n-C14:1) (periplasm) | H2O + 1,2-ditetradec-7-enoyl-sn-glycerol 3-phosphate → H+ + Tetradecenoate (n-C14:1) + 1-tetradec-7-enoyl-sn-glycerol 3-phosphate | unknown | 3.1.1.4 | RPE_RS04825 | -
Lysophospholipase L1 (2-acylglycerophosphotidate, n-C14:1) (periplasm) | H2O + 1-tetradec-7-enoyl-sn-glycerol 3-phosphate → H+ + Tetradecenoate (n-C14:1) + Glycerol 3-phosphate | unknown | 3.1.1.5 | RPE_RS06575 or RPE_RS03430 | -
Phospholipase A2 (phosphatidate, n-C16:0) (periplasm) | H2O + 1,2-dihexadecanoyl-sn-glycerol 3-phosphate → H+ + Hexadecanoate (n-C16:0) + 1-hexadecanoyl-sn-glycerol 3-phosphate | unknown | 3.1.1.4 | RPE_RS04825 | -
Lysophospholipase L1 (2-acylglycerophosphotidate, n-C16:0) (periplasm) | H2O + 1-hexadecanoyl-sn-glycerol 3-phosphate → H+ + Hexadecanoate (n-C16:0) + Glycerol 3-phosphate | unknown | 3.1.1.5 | RPE_RS06575 or RPE_RS03430 | -
Phospholipase A2 (phosphatidate, n-C16:1) (periplasm) | H2O + 1,2-dihexadec-9-enoyl-sn-glycerol 3-phosphate → H+ + Hexadecenoate (n-C16:1) + 1-hexadec-9-enoyl-sn-glycerol 3-phosphate | unknown | - | RPE_RS04825 | -
Lysophospholipase L1 (2-acylglycerophosphotidate, n-C16:1) (periplasm) | H2O + 1-hexadec-9-enoyl-sn-glycerol 3-phosphate → H+ + Hexadecenoate (n-C16:1) + Glycerol 3-phosphate | unknown | - | RPE_RS06575 or RPE_RS03430 | -
Phospholipase A2 (phosphatidate, n-C18:0) (periplasm) | H2O + 1,2-dioctadecanoyl-sn-glycerol 3-phosphate → H+ + Octadecanoate (n-C18:0) + 1-octadecanoyl-sn-glycerol 3-phosphate | unknown | 3.1.1.4 | RPE_RS04825 | -
Lysophospholipase L1 (2-acylglycerophosphotidate, n-C18:0) (periplasm) | H2O + 1-octadecanoyl-sn-glycerol 3-phosphate → H+ + Octadecanoate (n-C18:0) + Glycerol 3-phosphate | unknown | 3.1.1.5 | RPE_RS06575 or RPE_RS03430 | -
Phospholipase A2 (phosphatidate, n-C18:1) (periplasm) | H2O + 1,2-dioctadec-11-enoyl-sn-glycerol 3-phosphate → H+ + Octadecenoate (n-C18:1) + 1-octadec-11-enoyl-sn-glycerol 3-phosphate | unknown | - | RPE_RS04825 | -
Lysophospholipase L1 (2-acylglycerophosphotidate, n-C18:1) (periplasm) | H2O + 1-octadec-11-enoyl-sn-glycerol 3-phosphate → H+ + Octadecenoate (n-C18:1) + Glycerol 3-phosphate | unknown | - | RPE_RS06575 or RPE_RS03430 | -
Phospholipase A2 (phosphatidylethanolamine, n-C14:0) (periplasm) | H2O + Phosphatidylethanolamine (ditetradecanoyl, n-C14:0) → H+ + Tetradecanoate (n-C14:0) + 1-Acyl-sn-glycero-3-phosphoethanolamine (n-C14:0) | unknown | - | RPE_RS04825 | -
Lysophospholipase L1 (2-acylglycerophosphoethanolamine, n-C14:0) (periplasm) | H2O + 1-Acyl-sn-glycero-3-phosphoethanolamine (n-C14:0) → H+ + Tetradecanoate (n-C14:0) + Sn-Glycero-3-phosphoethanolamine | unknown | - | RPE_RS06575 or RPE_RS03430 | -
Phospholipase A2 (phosphatidylethanolamine, n-C16:0) (periplasm) | H2O + Phosphatidylethanolamine (dihexadecanoyl, n-C16:0) → H+ + Hexadecanoate (n-C16:0) + 1-Acyl-sn-glycero-3-phosphoethanolamine (n-C16:0) | unknown | - | RPE_RS04825 | -
Lysophospholipase L1 (2-acylglycerophosphoethanolamine, n-C16:0) (periplasm) | H2O + 1-Acyl-sn-glycero-3-phosphoethanolamine (n-C16:0) → H+ + Hexadecanoate (n-C16:0) + Sn-Glycero-3-phosphoethanolamine | unknown | - | RPE_RS06575 or RPE_RS03430 | -
Phospholipase A2 (phosphatidylethanolamine, n-C18:0) (periplasm) | H2O + Phosphatidylethanolamine (dioctadecanoyl, n-C18:0) → H+ + Octadecanoate (n-C18:0) + 1-Acyl-sn-glycero-3-phosphoethanolamine (n-C18:0) | unknown | - | RPE_RS04825 | -
Lysophospholipase L1 (2-acylglycerophosphoethanolamine, n-C18:0) (periplasm) | H2O + 1-Acyl-sn-glycero-3-phosphoethanolamine (n-C18:0) → H+ + Octadecanoate (n-C18:0) + Sn-Glycero-3-phosphoethanolamine | unknown | - | RPE_RS06575 or RPE_RS03430 | -
Phospholipase A2 (phosphatidylethanolamine, n-C18:1) (periplasm) | H2O + Phosphatidylethanolamine (dioctadec-11-enoyl, n-C18:1) → H+ + Octadecenoate (n-C18:1) + 1-Acyl-sn-glycero-3-phosphoethanolamine (n-C18:1) | unknown | - | RPE_RS04825 | -
Lysophospholipase L1 (2-acylglycerophosphoethanolamine, n-C18:1) (periplasm) | H2O + 1-Acyl-sn-glycero-3-phosphoethanolamine (n-C18:1) → H+ + Octadecenoate (n-C18:1) + Sn-Glycero-3-phosphoethanolamine | unknown | - | RPE_RS06575 or RPE_RS03430 | -
Phospholipase A2 (phosphatidylglycerol, n-C12:0) (periplasm) | H2O + Phosphatidylglycerol (didodecanoyl, n-C12:0) → H+ + Dodecanoate (n-C12:0) + 1-Acyl-sn-glycero-3-phosphoglycerol (n-C12:0) | unknown | - | RPE_RS04825 | -
Lysophospholipase L1 (2-acylglycerophosphoglycerol, n-C12:0) (periplasm) | H2O + 1-Acyl-sn-glycero-3-phosphoglycerol (n-C12:0) → H+ + Dodecanoate (n-C12:0) + Glycerophosphoglycerol | unknown | - | RPE_RS06575 or RPE_RS03430 | -
Phospholipase A2 (phosphatidylglycerol, n-C14:0) (periplasm) | H2O + Phosphatidylglycerol (ditetradecanoyl, n-C14:0) → H+ + Tetradecanoate (n-C14:0) + 1-Acyl-sn-glycero-3-phosphoglycerol (n-C14:0) | unknown | - | RPE_RS04825 | -
Lysophospholipase L1 (2-acylglycerophosphoglycerol, n-C14:0) (periplasm) | H2O + 1-Acyl-sn-glycero-3-phosphoglycerol (n-C14:0) → H+ + Tetradecanoate (n-C14:0) + Glycerophosphoglycerol | unknown | - | RPE_RS06575 or RPE_RS03430 | -
Phospholipase A2 (phosphatidylglycerol, n-C14:1) (periplasm) | H2O + Phosphatidylglycerol (ditetradec-7-enoyl, n-C14:1) → H+ + Tetradecenoate (n-C14:1) + 1-Acyl-sn-glycero-3-phosphoglycerol (n-C14:1) | unknown | - | RPE_RS04825 | -
Lysophospholipase L1 (2-acylglycerophosphoglycerol, n-C14:1) (periplasm) | H2O + 1-Acyl-sn-glycero-3-phosphoglycerol (n-C14:1) → H+ + Tetradecenoate (n-C14:1) + Glycerophosphoglycerol | unknown | - | RPE_RS06575 or RPE_RS03430 | -
Phospholipase A2 (phosphatidylglycerol, n-C16:0) (periplasm) | H2O + Phosphatidylglycerol (dihexadecanoyl, n-C16:0) → H+ + Hexadecanoate (n-C16:0) + 1-Acyl-sn-glycero-3-phosphoglycerol (n-C16:0) | unknown | - | RPE_RS04825 | -
Lysophospholipase L1 (2-acylglycerophosphoglycerol, n-C16:0) (periplasm) | H2O + 1-Acyl-sn-glycero-3-phosphoglycerol (n-C16:0) → H+ + Hexadecanoate (n-C16:0) + Glycerophosphoglycerol | unknown | - | RPE_RS06575 or RPE_RS03430 | -
Phospholipase A2 (phosphatidylglycerol, n-C16:1) (periplasm) | H2O + Phosphatidylglycerol (dihexadec-9-enoyl, n-C16:1) → H+ + Hexadecenoate (n-C16:1) + 1-Acyl-sn-glycero-3-phosphoglycerol (n-C16:1) | unknown | - | RPE_RS04825 | -
Lysophospholipase L1 (2-acylglycerophosphoglycerol, n-C16:1) (periplasm) | H2O + 1-Acyl-sn-glycero-3-phosphoglycerol (n-C16:1) → H+ + Hexadecenoate (n-C16:1) + Glycerophosphoglycerol | unknown | - | RPE_RS06575 or RPE_RS03430 | -
Phospholipase A2 (phosphatidylglycerol, n-C18:0) (periplasm) | H2O + Phosphatidylglycerol (dioctadecanoyl, n-C18:0) → H+ + Octadecanoate (n-C18:0) + 1-Acyl-sn-glycero-3-phosphoglycerol (n-C18:0) | unknown | - | RPE_RS04825 | -
Lysophospholipase L1 (2-acylglycerophosphoglycerol, n-C18:0) (periplasm) | H2O + 1-Acyl-sn-glycero-3-phosphoglycerol (n-C18:0) → H+ + Octadecanoate (n-C18:0) + Glycerophosphoglycerol | unknown | - | RPE_RS06575 or RPE_RS03430 | -
Phospholipase A2 (phosphatidylglycerol, n-C18:1) (periplasm) | H2O + Phosphatidylglycerol (dioctadec-11-enoyl, n-C18:1) → H+ + Octadecenoate (n-C18:1) + 1-Acyl-sn-glycero-3-phosphoglycerol (n-C18:1) | unknown | - | RPE_RS04825 | -
Lysophospholipase L1 (2-acylglycerophosphoglycerol, n-C18:1) (periplasm) | H2O + 1-Acyl-sn-glycero-3-phosphoglycerol (n-C18:1) → H+ + Octadecenoate (n-C18:1) + Glycerophosphoglycerol | unknown | - | RPE_RS06575 or RPE_RS03430 | -
Phosphatidylserine decarboxylase (n-C14:0) | H+ + Phosphatidylserine (ditetradecanoyl, n-C14:0) → CO2 + Phosphatidylethanolamine (ditetradecanoyl, n-C14:0) | unknown | - | RPE_RS10075 | -
Phosphatidylserine decarboxylase (n-C18:1) | H+ + Phosphatidylserine (dioctadec-11-enoyl, n-C18:1) → CO2 + Phosphatidylethanolamine (dioctadec-11-enoyl, n-C18:1) | unknown | 4.1.1.65 | RPE_RS10075 | -
Cyclopropane fatty acid synthase (Phosphatidylethanolamine, n-C18:0) | 2 S-Adenosyl-L-methionine + Phosphatidylethanolamine (dioctadec-11-enoyl, n-C18:1) → 2 S-Adenosyl-L-homocysteine + 2 H+ + Cyclopropane phosphatidylethanolamine (dioctadec-11,12-cyclo-anoyl, n-C18:0 cyclo) | unknown | 2.1.1.79 | RPE_RS13725 or RPE_RS03290 | -